Psychrobacter_sp_S7_bc06_testmultiplegenomes (TheMEMOLab/SalmonMicrobialGenomeAtlas_SMGA): biotin biosynthesis I
Organism: an organism or community that the file does not name
8 reactions and 7 genes.
The model file names no subsystems; reactions are grouped by the subsystem or pathway that their identifiers have in BiGG, VMH, KEGG or MetaCyc, so a group may be only a fragment of its pathway.

1. biotin synthase, EC 2.8.1.6
   2 S-Adenosyl-L-methionine + L-Cysteine + Dethiobiotin -> 2 L-Methionine + L-Alanine + Biotin + 2 5'-Deoxyadenosine  (cytosol)
   Genes: Psychrobacter_sp._S7_bc06__testmultiplegenomes.RAST.CDS.2309

2. 3 oxo glutaryl acp methyl ester synthase
   Malonyl-[acyl-carrier protein] + Malonyl-acp-methyl-ester <-> CO2 + ACP + 3-Ketoglutaryl-ACP-methyl-ester  (cytosol)
   Genes: Psychrobacter_sp._S7_bc06__testmultiplegenomes.RAST.CDS.2353 or Psychrobacter_sp._S7_bc06__testmultiplegenomes.RAST.CDS.2442

3. 3 oxo glutaryl acp methyl ester reductase, EC 1.1.1.100
   H+ + Nicotinamide adenine dinucleotide phosphate - reduced + 3-Ketoglutaryl-ACP-methyl-ester <-> Nicotinamide adenine dinucleotide phosphate + 3-Hydroxyglutaryl-ACP-methyl-ester  (cytosol)
   Genes: Psychrobacter_sp._S7_bc06__testmultiplegenomes.RAST.CDS.588

4. RXN 11477c, EC 4.2.1.59
   3-Hydroxyglutaryl-ACP-methyl-ester -> H2O + Enoylglutaryl-ACP-methyl-esters  (cytosol)
   Genes: Psychrobacter_sp._S7_bc06__testmultiplegenomes.RAST.CDS.778

5. RXN 11478c, EC 1.3.1.10
   H+ + Nicotinamide adenine dinucleotide phosphate - reduced + Enoylglutaryl-ACP-methyl-esters <-> Nicotinamide adenine dinucleotide phosphate + Glutaryl-ACP-methyl-esters  (cytosol)
   Genes: Psychrobacter_sp._S7_bc06__testmultiplegenomes.RAST.CDS.1361

6. RXN 11479c, EC 2.3.1.41
   Malonyl-[acyl-carrier protein] + Glutaryl-ACP-methyl-esters -> CO2 + ACP + 3-Ketopimeloyl-ACP-methyl-esters  (cytosol)
   Genes: Psychrobacter_sp._S7_bc06__testmultiplegenomes.RAST.CDS.2353

7. 3 oxo pimeloyl acp methyl ester reductase, EC 1.1.1.100
   H+ + Nicotinamide adenine dinucleotide phosphate - reduced + 3-Ketopimeloyl-ACP-methyl-esters <-> Nicotinamide adenine dinucleotide phosphate + 3-hydroxypimeloyl-ACP-methyl-esters  (cytosol)
   Genes: Psychrobacter_sp._S7_bc06__testmultiplegenomes.RAST.CDS.466 or Psychrobacter_sp._S7_bc06__testmultiplegenomes.RAST.CDS.588

8. RXN 11481c, EC 4.2.1.59
   3-hydroxypimeloyl-ACP-methyl-esters -> H2O + Enoylpimeloyl-ACP-methyl-esters  (cytosol)
   Genes: Psychrobacter_sp._S7_bc06__testmultiplegenomes.RAST.CDS.778

Genes: Psychrobacter_sp._S7_bc06__testmultiplegenomes.RAST.CDS.2309, Psychrobacter_sp._S7_bc06__testmultiplegenomes.RAST.CDS.588, Psychrobacter_sp._S7_bc06__testmultiplegenomes.RAST.CDS.778, Psychrobacter_sp._S7_bc06__testmultiplegenomes.RAST.CDS.1361, Psychrobacter_sp._S7_bc06__testmultiplegenomes.RAST.CDS.2353, Psychrobacter_sp._S7_bc06__testmultiplegenomes.RAST.CDS.466, Psychrobacter_sp._S7_bc06__testmultiplegenomes.RAST.CDS.2442